Synthesis and degradation of ketone bodies in Yarrowia lipolytica CLIB122
Subsystem of blankName (SysBioChalmers/Yarrowia_Multifactor), a genome-scale metabolic model of Yarrowia lipolytica CLIB122. It holds 5 reactions and 2 genes.

- acetoacetyl-CoA + H2O + acetyl-CoA + 2.47485 prot_Q6BZW0 => H+_p+1 + 3-hydroxy-3-methylglutaryl-CoA + coenzyme A in the cytoplasm. hydroxymethylglutaryl CoA synthase, encoded by YALI0F30481g.
- acetoacetyl-CoA [mitochondrion] + H2O [mitochondrion] + acetyl-CoA [mitochondrion] + 2.47485 prot_Q6BZW0 [cytoplasm] => H+_p+1 [mitochondrion] + 3-hydroxy-3-methylglutaryl-CoA [mitochondrion] + coenzyme A [mitochondrion]. hydroxymethylglutaryl CoA synthase, encoded by YALI0F30481g.
- 3-hydroxy-3-methylglutaryl-CoA [mitochondrion] + 0.826397 prot_standard [cytoplasm] => acetoacetate [mitochondrion] + acetyl-CoA [mitochondrion]. hydroxymethylglutaryl-CoA lyase, no gene assigned.
- succinyl-CoA [mitochondrion] + acetoacetate [mitochondrion] + 3.15348 prot_Q6C7A4 [cytoplasm] => acetoacetyl-CoA [mitochondrion] + succinate [mitochondrion]. succinyl-CoA:acetoacetate CoA-transferase, encoded by YALI0E02398g.
- acetoacetyl-CoA [mitochondrion] + succinate [mitochondrion] + 1.86904 prot_Q6C7A4 [cytoplasm] => succinyl-CoA [mitochondrion] + acetoacetate [mitochondrion]. succinyl-CoA:acetoacetate CoA-transferase (reversible), encoded by YALI0E02398g.

Genes: YALI0F30481g, YALI0E02398g